AGORA2 Escherichia coli ATCC 8739: Heme synthesis
Organism: Escherichia coli ATCC 8739
9 reactions and 10 genes.

1. Ferrochelatase, Cytosol
   Fe2+ + Protoporphyrin -> 2 H+ + Protoheme  (cytosol)
   Genes: ECOLC_RS16890
   MetaNetX MNXR70157

2. Heme O synthase, EC 2.5.1.-
   Farnesyl diphosphate + H2O + Protoheme -> Heme O + Diphosphate  (cytosol)
   Genes: ECOLC_RS17225
   MetaNetX MNXR83103

3. glutamate-1-semialdehyde aminotransferase, EC 5.4.3.8
   L-Glutamate 1-semialdehyde <-> 5-Amino-4-oxopentanoate  (cytosol)
   Genes: ECOLC_RS18830
   MetaNetX MNXR2422

4. Porphobilinogen Synthase, EC 4.2.1.24
   2 5-Amino-4-oxopentanoate -> 2 H2O + H+ + Porphobilinogen  (cytosol)
   Genes: ECOLC_RS17515
   Rhea 24067; KEGG R00036; MetaNetX MNXR103095

5. Hydroxymethylbilane Synthase, EC 2.5.1.61, 4.3.1.8
   H2O + 4 Porphobilinogen -> Hydroxymethylbilane + 4 Ammonium  (cytosol)
   Genes: ECOLC_RS22660
   Rhea 13188; KEGG R00084; MetaNetX MNXR100658

6. Uroporphyrinogen-Iii Synthase, EC 4.2.1.75
   Hydroxymethylbilane -> H2O + Uroporphyrinogen III  (cytosol)
   Genes: ECOLC_RS22665 or (ECOLC_RS17675 or WP_001275864.1)
   KEGG R03165; MetaNetX MNXR105139

7. Uroporphyrinogen Decarboxylase (Uroporphyrinogen Iii), EC 4.1.1.37
   4 H+ + Uroporphyrinogen III -> 4 CO2 + Coproporphyrinogen III  (cytosol)
   Genes: ECOLC_RS21665
   KEGG R03197; MetaNetX MNXR105140

8. Coproporphyrinogen Oxidase (O2 Required), EC 1.3.3.3
   Coproporphyrinogen III + 2 H+ + O2 -> 2 CO2 + 2 H2O + Protoporphyrinogen IX  (cytosol)
   Genes: ECOLC_RS06665
   Rhea 18260; KEGG R03220; MetaNetX MNXR96880

9. uroporphyrinogen decarboxylase (uroporphyrinogen I), EC 4.1.1.37
   UroporphyrinogenI + 4 H+ -> 4 CO2 + Coproporphyrinogen I  (cytosol)
   Genes: ECOLC_RS21665
   MetaNetX MNXR5289

Genes: ECOLC_RS06665, ECOLC_RS16890, ECOLC_RS18830, ECOLC_RS17225, ECOLC_RS22660, ECOLC_RS17515, ECOLC_RS22665, ECOLC_RS17675, WP_001275864.1, ECOLC_RS21665